De Novo Triacylglycerol Biosynthesis TG(a-21:0/12:0/12:0) (SMP0110367, PW111410)

Organism: Bos taurus
Category: Metabolic
Propagated by homology from PW038799

Description
A triglyceride (TG, triacylglycerol, TAG, or triacylglyceride) is an ester derived from glycerol and three fatty acids. Triglycerides are the main constituents of body fat in humans and other animals, as well as vegetable fat. They are also present in the blood to enable the bidirectional transference of adipose fat and blood glucose from the liver, and are a major component of human skin oils (Wikipedia). De novo biosynthesis of triglycerides is also known as the phosphatidic acid pathway, and it is mainly associated with the liver and adipose tissue. All membrane-localized enzymes are coloured dark green in the image. First, dihydroxyacetone phosphate (or glycerone phosphate) from glycolysis is used by the cytosolic enzyme glycerol-3-phosphate dehydrogenase [NAD(+)] to synthesize sn-glycerol 3-phosphate. Second, the mitochondrial outer membrane enzyme glycerol-3-phosphate acyltransferase esterifies an acyl-group to the sn-1 position of sn-glycerol 3-phosphate to form 1-acyl-sn-glycerol 3-phosphate (lysophosphatidic acid or LPA). The next three steps are localized to the endoplasmic reticulum membrane. The enzyme 1-acyl-sn-glycerol-3-phosphate acyltransferase converts LPA into phosphatidic acid (1,2-diacyl-sn-glycerol 3-phosphate) by esterifying an acyl-group to the sn-2 position of the glycerol backbone. Next, magnesium-dependent phosphatidate phosphatase catalyzes the conversion of phosphatidic acid into diacylglycerol. Last, the enzyme diacylglycerol O-acyltransferase synthesizes triacylglycerol from diacylglycerol and a fatty acyl-CoA.

Reactions and transport
1. NADH + Dihydroxyacetone phosphate + Hydrogen Ion => NAD + Glycerol 3-phosphate; catalyst: Glycerol-3-phosphate dehydrogenase [NAD(+)], cytoplasmic (GPD1)
2. Anteisoheneicosanoyl-CoA + Glycerol 3-phosphate => Coenzyme A + LPA(a-21:0/0:0); catalyst: Dihydroxyacetone phosphate acyltransferase (GNPAT)
3. Transport: LPA(a-21:0/0:0) [Mitochondrial Outer Membrane] => LPA(a-21:0/0:0) [Endoplasmic Reticulum Membrane]
4. Lauroyl-CoA + LPA(a-21:0/0:0) => Coenzyme A + PA(a-21:0/12:0); catalyst: 1-acyl-sn-glycerol-3-phosphate acyltransferase alpha (AGPAT1)
5. PA(a-21:0/12:0) + Water => DG(a-21:0/12:0/0:0) + Phosphate; catalyst: Lipin 1 (LPIN1)
6. DG(a-21:0/12:0/0:0) + Lauroyl-CoA => Coenzyme A + TG(a-21:0/12:0/12:0); catalyst: Diacylglycerol O-acyltransferase 1 (DGAT1)

Linked pathways
Glycolysis via Dihydroxyacetone phosphate

Proteins
Glycerol-3-phosphate dehydrogenase [NAD(+)], cytoplasmic (GPD1, Q5EA88); Dihydroxyacetone phosphate acyltransferase (GNPAT, A4IF87); Lipin 1 (LPIN1, E1BPE8); Diacylglycerol O-acyltransferase 1 (DGAT1, Q8MK44); 1-acyl-sn-glycerol-3-phosphate acyltransferase alpha (AGPAT1, Q95JH2)

Metabolites
Anteisoheneicosanoyl-CoA; Coenzyme A; DG(a-21:0/12:0/0:0); Dihydroxyacetone phosphate; Glycerol 3-phosphate; Hydrogen Ion; LPA(a-21:0/0:0); Lauroyl-CoA; NAD; NADH; PA(a-21:0/12:0); Phosphate; TG(a-21:0/12:0/12:0); Water

References
PMID 8944226